# Cardiolipin Biosynthesis CL(16:0/18:0/18:4(6Z,9Z,12Z,15Z)/22:5(7Z,10Z,13Z,16Z,19Z)) (SMP0318295, PW323963)

Organism: Mus musculus
Category: Metabolite Pathway / Metabolic
Propagated by homology from PW239852

## Reactions among these elements
1. Dihydroxyacetone phosphate + NADH => Glycerol 3-phosphate + NAD; enzyme: Glycerol-3-phosphate dehydrogenase [NAD(+)], cytoplasmic (Gpd1)
2. LysoPA(16:0/0:0) + Stearoyl-CoA => PA(16:0/18:0) + Coenzyme A; enzyme: 1-Acyl-sn-glycerol-3-phosphate acyltransferase epsilon (Agpat5)
3. Cytidine triphosphate + PA(16:0/18:0) => Pyrophosphate + CDP-DG(16:0/18:0); enzyme: Phosphatidate cytidylyltransferase 2 (Cds2)
4. CDP-DG(16:0/18:0) + Glycerol 3-phosphate => PGP(16:0/18:0) + Cytidine monophosphate; enzyme: CDP-diacylglycerol--glycerol-3-phosphate 3-phosphatidyltransferase, mitochondrial (Pgs1)

## Proteins
Glycerol-3-phosphate dehydrogenase [NAD(+)], cytoplasmic (Gpd1, P13707); Glycerol-3-phosphate dehydrogenase [NAD(+)], cytoplasmic (Gpd1, Q5DTS5); 1-Acyl-sn-glycerol-3-phosphate acyltransferase epsilon (Agpat5, Q9D1E8); 1-acyl-sn-glycerol-3-phosphate acyltransferase epsilon (Agpat5, Q8CGN6); Phosphatidate cytidylyltransferase 2 (Cds2, Q99L43); Phosphatidate cytidylyltransferase 2 (Cds2, Q6NSU1); CDP-diacylglycerol--glycerol-3-phosphate 3-phosphatidyltransferase, mitochondrial (Pgs1, Q8BHF7); CDP-diacylglycerol--glycerol-3-phosphate 3-phosphatidyltransferase, mitochondrial (Pgs1, Q8R4R7); Phosphatidylglycerophosphatase and protein-tyrosine phosphatase 1 (Ptpmt1, Q66GT5); Phosphatidylglycerophosphatase and protein-tyrosine phosphatase 1 (Ptpmt1, Q9D622); Glycerol-3-phosphate acyltransferase; Cardiolipin synthase

## Genes in the diagram
Gpam, Crls1

## Metabolites
CDP-DG(16:0/18:0); Coenzyme A; Cytidine monophosphate; Cytidine triphosphate; Dihydroxyacetone phosphate; Glycerol 3-phosphate; Hydrogen Ion; LysoPA(16:0/0:0); NAD; NADH; PA(16:0/18:0); PG(16:0/16:0); PGP(16:0/18:0); Phosphate; Pyrophosphate; Stearoyl-CoA; Water

## Summary
Cardiolipin (CL) is an important component of the inner mitochondrial membrane where it constitutes about 20% of the total lipid composition. It is essential for the optimal function of numerous enzymes that are involved in mitochondrial energy metabolism (Wikipedia). Cardiolipin biosynthesis occurs mainly in the mitochondria, but there also exists an alternative synthesis route for CDP-diacylglycerol that takes place in the endoplasmic reticulum. This second route may supplement this pathway. All membrane-localized enzymes are coloured dark green in the image. First, dihydroxyacetone phosphate (or glycerone phosphate) from glycolysis is used by the cytosolic enzyme glycerol-3-phosphate dehydrogenase [NAD(+)] to synthesize sn-glycerol 3-phosphate. Second, the mitochondrial outer membrane enzyme glycerol-3-phosphate acyltransferase esterifies an acyl-group to the sn-1 position of sn-glycerol 3-phosphate to form 1-acyl-sn-glycerol 3-phosphate (lysophosphatidic acid or LPA). Third, the enzyme 1-acyl-sn-glycerol-3-phosphate acyltransferase converts LPA into phosphatidic acid (PA or 1,2-diacyl-sn-glycerol 3-phosphate) by esterifying an acyl-group to the sn-2 position of the glycerol backbone. PA is then transferred to the inner mitochondrial membrane to continue cardiolipin synthesis. Fourth, magnesium-dependent phosphatidate cytidylyltransferase catalyzes the conversion of PA into CDP-diacylglycerol. Fifth, CDP-diacylglycerol--glycerol-3-phosphate 3-phosphatidyltransferase synthesizes phosphatidylglycerophosphate (PGP). Sixth, phosphatidylglycerophosphatase and protein-tyrosine phosphatase dephosphorylates PGP to form phosphatidylglycerol (PG). Last, cardiolipin synthase catalyzes the synthesis of cardiolipin by transferring a phosphatidyl group from a second CDP-diacylglycerol to PG. It requires a divalent metal cation cofactor.

## References
PMID 3027100, PMID 3755721, PMID 3015943, PMID 1721057, PMID 16682971, PMID 16141072